Folate biosynthesis in Mycolicibacterium phlei
Subsystem of KBase model GCF_001583415.1, a genome-scale metabolic model of Mycolicibacterium phlei. It holds 13 reactions and 12 genes.
The model file names no subsystems; reactions are grouped by the subsystem or pathway that their identifiers have in BiGG, VMH, KEGG or MetaCyc, so a group may be only a fragment of its pathway.

reaction | equation | compartment | EC | gene rule | PMID
chorismate:L-glutamine aminotransferase | L-Glutamine + Chorismate ⇌ L-Glutamate + ADC | cytosol | 2.6.1.85 | MPHLCCUG_RS00080 or MPHLCCUG_RS00080 or MPHLCCUG_RS21490 | -
7,8-dihydropteroate:L-glutamate ligase (ADP-forming) | ATP + L-Glutamate + Dihydropteroate → ADP + Phosphate + H+ + Dihydrofolate | cytosol | 6.3.2.12, 6.3.2.17 | MPHLCCUG_RS17620 | -
Tetrahydrofolate:L-glutamate gamma-ligase (ADP-forming) | ATP + L-Glutamate + Tetrahydrofolate → ADP + Phosphate + H+ + THF-L-glutamate | cytosol | 6.3.2.17 | MPHLCCUG_RS17620 | -
4-amino-4-deoxychorismate pyruvate-lyase | ADC → Pyruvate + H+ + ABEE | cytosol | 4.1.3.38 | MPHLCCUG_RS03465 | -
2-amino-4-hydroxy-6-hydroxymethyl-7,8-dihydropteridine-diphosphate:4-aminobenzoate 2-amino-4-hydroxydihydropteridine-6-methenyltransferase | ABEE + 2-Amino-4-hydroxy-6-hydroxymethyl-7-8-dihydropteridinediphosphate → PPi + H+ + Dihydropteroate | cytosol | 2.5.1.15 | MPHLCCUG_RS02170 | -
2-amino-4-hydroxy-6-hydroxymethyl-7,8-dihydropteridine:4-aminobenzoate 2-amino-4-hydroxydihydropteridine-6-methenyltransferase | ABEE + 6-hydroxymethyl dihydropterin ⇌ H2O + Dihydropteroate | cytosol | 2.5.1.15 | MPHLCCUG_RS02170 | -
GTP 8,9-hydrolase | H2O + GTP → Formamidopyrimidine nucleoside triphosphate | cytosol | 3.5.4.16 | MPHLCCUG_RS02165 and MPHLCCUG_RS15785 | -
formamidopyrimidine nucleoside triphosphate amidohydrolase | H2O + Formamidopyrimidine nucleoside triphosphate ⇌ Formate + H+ + 2,5-Diaminopyrimidine nucleoside triphosphate | cytosol | 3.5.4.16 | MPHLCCUG_RS02165 and MPHLCCUG_RS15785 | -
2,5-Diaminopyrimidine nucleoside triphosphate mutase | 2,5-Diaminopyrimidine nucleoside triphosphate ⇌ 2,5-Diamino-6-(5'-triphosphoryl-3',4'-trihydroxy-2'-oxopentyl)- amino-4-oxopyrimidine | cytosol | 3.5.4.16 | MPHLCCUG_RS02165 and MPHLCCUG_RS15785 | -
2-Amino-4-hydroxy-6-(erythro-1,2,3-trihydroxypropyl) dihydropteridine triphosphate hydrolase | 2,5-Diamino-6-(5'-triphosphoryl-3',4'-trihydroxy-2'-oxopentyl)- amino-4-oxopyrimidine → H2O + 7,8-Dihydroneopterin 3'-triphosphate | cytosol | 3.5.4.16 | MPHLCCUG_RS02165 and MPHLCCUG_RS15785 | -
2-Amino-4-hydroxy-6-(erythro-1,2,3-trihydroxypropyl) dihydropteridine triphosphate phosphohydrolase (alkaline optimum) | 3 H2O + 7,8-Dihydroneopterin 3'-triphosphate → 3 Phosphate + 3 H+ + Dihydroneopterin | cytosol | 3.1.3.1 | MPHLCCUG_RS18835 and MPHLCCUG_RS05215 and MPHLCCUG_RS07510 | -
2-amino-4-hydroxy-6-(D-erythro-1,2,3-trihydroxypropyl)-7,8-dihydropteridine glycolaldehyde-lyase | Dihydroneopterin ⇌ Glycolaldehyde + 6-hydroxymethyl dihydropterin | cytosol | 4.1.2.25 | MPHLCCUG_RS02175 | -
ATP:2-amino-4-hydroxy-6-hydroxymethyl-7,8-dihydropteridine 6'-pyrophosphotransferase | ATP + 6-hydroxymethyl dihydropterin ⇌ AMP + H+ + 2-Amino-4-hydroxy-6-hydroxymethyl-7-8-dihydropteridinediphosphate | cytosol | 2.7.6.3 | MPHLCCUG_RS02180 | -

Genes: MPHLCCUG_RS02170, MPHLCCUG_RS02175, MPHLCCUG_RS02165, MPHLCCUG_RS15785, MPHLCCUG_RS02180, MPHLCCUG_RS18835, MPHLCCUG_RS05215, MPHLCCUG_RS07510, MPHLCCUG_RS03465, MPHLCCUG_RS00080, MPHLCCUG_RS21490, MPHLCCUG_RS17620